reference_database_900 (csiro/PLUM): Fatty acid oxidation
Organism: Pseudomonas aeruginosa PAO1
18 reactions.
The model file names no subsystems; reactions are grouped by the subsystem or pathway that their identifiers have in BiGG, VMH, KEGG or MetaCyc, so a group may be only a fragment of its pathway.

1. Production of 3-hydroxybytyryl carnitinec (C4OHc)
   (R)-3-Hydroxybutyryl-CoA + L-Carnitine -> 3-hydroxy butyryl carnitine + CoA  (cytosol)

2. RE3120 (RE3120C)
   Timnodonyl coenzyme A + H+ + Malonyl CoA C24H33N7O19P3S -> 3-oxo-docosa-7,10,13,16,19-all-cis-pentaenoyl-CoA + CO2 + CoA  (cytosol)

3. Carnitine O-Palmitoyltransferase (HMR_2611)
   9E-Tetradecenoyl Coenzyme A + L-Carnitine + 2 H+ -> Tetradecanoyl carnitine + CoA  (cytosol)

4. Transport of Decadienoyl Carnitine into the Extra Cellular Space (DECDICRNe)
   Decadienoyl Carnitine [cytosol] -> Decadienoyl Carnitine [extracellular space]

5. Beta oxidation of long chain fatty acid (FAOXC200180m)
   Arachidyl coenzyme A + FAD + H2O + NAD+ + CoA -> Acetyl-CoA + FADH2 + NADH + Stearoyl-CoA (n-C18:0CoA) + H+  (mitochondrion)

6. Enoyl Coenzyme A Hydratase (HMR_3331)
   Trans,cis-2,15-tetracosadienoyl-CoA + H2O -> 3(S)-hydroxy-cis-15-tetracosaenoyl-CoA  (peroxisome)

7. Phyt fatty acid activation (FAOXC16Brx), EC 6.2.1.24
   ATP C10H12N5O13P3 + CoA + Phytanic acid -> AMP C10H12N5O7P + Phytanoyl-CoA(4-) + Diphosphate  (peroxisome)

8. Hydrolysis of 5, 8, 11, 14, 17-Eicosapentenoylcoa to 5, 8, 11, 14, 17-Eicosapentenoic Acid (5EIPENCm)
   5,8,11,14,17-Eicosapentenoyl Coenzyme A + H2O -> 5,8,11,14,17-Eicosapentenoic Acid + CoA + H+  (mitochondrion)

9. RE1516X
   FAD + Linoleic coenzyme A -> Trans,Cis,Cis-2,9,12-Octadecatrienoyl Coenzyme A + FADH2  (peroxisome)

10. Enoyl Coenzyme A Hydratase (HMR_3099)
   Trans-Hex-2-enoyl-CoA + H2O -> 3S-Hydroxy-Hexanoyl Coenzyme A  (peroxisome)

11. RE3103 (RE3103C)
   Gamma-linolenoyl-CoA + H+ + Malonyl CoA C24H33N7O19P3S -> 3-oxo-dihomo-gama-linolenoyl-CoA + CO2 + CoA  (cytosol)

12. RE1525 (RE1525C)
   (3S)-3-hydroxy-cis,cis-palmito-7,10-dienoyl-CoA + NAD+ -> 3-oxo-cis,cis-7,10-hexadecadienoyl-CoA + H+ + NADH  (cytosol)

13. Palmitoyl Coenzyme A Hydrolase (HMR_0414)
   Adrenyl coenzyme A + H2O -> Adrenic acid + CoA + H+  (cytosol)

14. Fatty Acid Beta Oxidation (C5->C5Oh), Mitochondrial (FAOXC5C5OHm)
   3-Methylbut-2-enoyl-CoA + H2O -> 3-Hydroxyisovaleryl Coenzyme A  (mitochondrion)

15. EC:6.2.1.3 (r1487)
   ATP C10H12N5O13P3 + CoA + Hexadecenoate (n-C16:1) -> Hexadecenoyl-CoA (n-C16:1CoA) + AMP C10H12N5O7P + Diphosphate  (endoplasmic reticulum)

16. Beta oxidation of fatty acid (FAOXC205_5Z_8Z_11Z_14Z_17Zx)
   Timnodonyl coenzyme A + CoA + H2O + NAD+ + O2 -> C18:5 fatty acyl-coa, derived from C20:5 + Acetyl-CoA + Hydrogen peroxide + H+ + NADH  (peroxisome)

17. Acetyl Coenzyme A C-Acyltransferase (RE3158X)
   3-oxo-all-cis-6,9,12,15,18-tetracosapentaenoyl-CoA + CoA + 2 H+ -> Adrenyl coenzyme A + Acetyl-CoA  (peroxisome)

18. Acyl Coenzyme A Oxidase (HMR_3334)
   Cis-13-docosenoyl-CoA + O2 -> Trans,cis-2,13-docosadienoyl-CoA + Hydrogen peroxide  (peroxisome)